Pyruvate metabolism in an organism or community that the file does not name
Subsystem of Sphingomonas_sp_MAG_02_testmultiplegenomes (TheMEMOLab/SalmonMicrobialGenomeAtlas_SMGA), a genome-scale metabolic model of an organism or community that the file does not name. It holds 11 reactions and 21 genes.
The model file names no subsystems; reactions are grouped by the subsystem or pathway that their identifiers have in BiGG, VMH, KEGG or MetaCyc, so a group may be only a fragment of its pathway.

reaction | equation | compartment | EC | gene rule | PMID
S Lactate ferricytochrome c 2 oxidoreductase | 2 Ferricytochrome c-553 + L-Lactate <=> 2 H+ + Pyruvate + 2 Ferrocytochrome c-553 | cytosol | 1.1.2.3 | Sphingomonas_sp._MAG_02__testmultiplegenomes.RAST.CDS.2304 or Sphingomonas_sp._MAG_02__testmultiplegenomes.RAST.CDS.2465 | -
Lactate ferricytochrome c 2 oxidoreductase | 2 Ferricytochrome c-553 + D-Lactate <=> 2 H+ + Pyruvate + 2 Ferrocytochrome c-553 | cytosol | 1.1.2.4 | Sphingomonas_sp._MAG_02__testmultiplegenomes.RAST.CDS.3346 or Sphingomonas_sp._MAG_02__testmultiplegenomes.RAST.CDS.2292 | -
ATP pyruvate phosphate phosphotransferase | ATP + Phosphate + Pyruvate => 2 H+ + Diphosphate + AMP + Phosphoenolpyruvate | cytosol | 2.7.9.1 | Sphingomonas_sp._MAG_02__testmultiplegenomes.RAST.CDS.2043 or Sphingomonas_sp._MAG_02__testmultiplegenomes.RAST.CDS.3358 | -
phosphate oxaloacetate carboxy lyase adding phosphatephosphoenolpyruvate forming | H+ + Phosphate + Oxaloacetate <=> H2O + CO2 + Phosphoenolpyruvate | cytosol | 4.1.1.31 | Sphingomonas_sp._MAG_02__testmultiplegenomes.RAST.CDS.23 or Sphingomonas_sp._MAG_02__testmultiplegenomes.RAST.CDS.705 or Sphingomonas_sp._MAG_02__testmultiplegenomes.RAST.CDS.1731 | -
acetyl CoA glyoxylate C acetyltransferase thioester hydrolysing carboxymethyl forming | H2O + Acetyl-CoA + Glyoxylate => H+ + CoA + L-Malate | cytosol | 2.3.3.9, 4.1.3.2 | Sphingomonas_sp._MAG_02__testmultiplegenomes.RAST.CDS.296 or Sphingomonas_sp._MAG_02__testmultiplegenomes.RAST.CDS.293 | -
S malate NAD plus oxidoreductase decarboxylating | NAD+ + L-Malate => CO2 + Pyruvate + NADH | cytosol | 1.1.1.38, 1.1.1.39 | Sphingomonas_sp._MAG_02__testmultiplegenomes.RAST.CDS.3401 or Sphingomonas_sp._MAG_02__testmultiplegenomes.RAST.CDS.654 | -
S Malate NADP plus oxidoreductaseoxaloacetate decarboxylating | NADP+ + L-Malate => CO2 + Pyruvate + NADPH | cytosol | 1.1.1.40 | Sphingomonas_sp._MAG_02__testmultiplegenomes.RAST.CDS.2392 | -
S Malate acceptor oxidoreductase | H+ + FAD + L-Malate <=> Oxaloacetate + FADH2 | cytosol | 1.1.5.4 | Sphingomonas_sp._MAG_02__testmultiplegenomes.RAST.CDS.2487 | -
S Lactoylglutathione hydrolase | H2O + lgt_S => H+ + Reduced glutathione + D-Lactate | cytosol | 3.1.2.6 | Sphingomonas_sp._MAG_02__testmultiplegenomes.RAST.CDS.2822 or Sphingomonas_sp._MAG_02__testmultiplegenomes.RAST.CDS.2305 or Sphingomonas_sp._MAG_02__testmultiplegenomes.RAST.CDS.1853 | -
S Lactoylglutathione methylglyoxal lyase isomerizing | lgt_S <=> Reduced glutathione + Methylglyoxal | cytosol | 4.4.1.5 | Sphingomonas_sp._MAG_02__testmultiplegenomes.RAST.CDS.3316 or Sphingomonas_sp._MAG_02__testmultiplegenomes.RAST.CDS.885 | -
Lactaldehyde NAD plus oxidoreductase | NAD+ + D-Lactaldehyde <=> H+ + NADH + Methylglyoxal | cytosol | 1.1.1.21, 1.1.1.78, 1.1.1.79 | Sphingomonas_sp._MAG_02__testmultiplegenomes.RAST.CDS.571 or Sphingomonas_sp._MAG_02__testmultiplegenomes.RAST.CDS.571 | -

Genes: Sphingomonas_sp._MAG_02__testmultiplegenomes.RAST.CDS.2304, Sphingomonas_sp._MAG_02__testmultiplegenomes.RAST.CDS.2465, Sphingomonas_sp._MAG_02__testmultiplegenomes.RAST.CDS.3346, Sphingomonas_sp._MAG_02__testmultiplegenomes.RAST.CDS.2292, Sphingomonas_sp._MAG_02__testmultiplegenomes.RAST.CDS.2043, Sphingomonas_sp._MAG_02__testmultiplegenomes.RAST.CDS.3358, Sphingomonas_sp._MAG_02__testmultiplegenomes.RAST.CDS.3401, Sphingomonas_sp._MAG_02__testmultiplegenomes.RAST.CDS.654, Sphingomonas_sp._MAG_02__testmultiplegenomes.RAST.CDS.2392, Sphingomonas_sp._MAG_02__testmultiplegenomes.RAST.CDS.23, Sphingomonas_sp._MAG_02__testmultiplegenomes.RAST.CDS.705, Sphingomonas_sp._MAG_02__testmultiplegenomes.RAST.CDS.1731, Sphingomonas_sp._MAG_02__testmultiplegenomes.RAST.CDS.296, Sphingomonas_sp._MAG_02__testmultiplegenomes.RAST.CDS.293, Sphingomonas_sp._MAG_02__testmultiplegenomes.RAST.CDS.2487, Sphingomonas_sp._MAG_02__testmultiplegenomes.RAST.CDS.2822, Sphingomonas_sp._MAG_02__testmultiplegenomes.RAST.CDS.2305, Sphingomonas_sp._MAG_02__testmultiplegenomes.RAST.CDS.1853, Sphingomonas_sp._MAG_02__testmultiplegenomes.RAST.CDS.571, Sphingomonas_sp._MAG_02__testmultiplegenomes.RAST.CDS.3316, Sphingomonas_sp._MAG_02__testmultiplegenomes.RAST.CDS.885